AGORA 1.03 Pseudobutyrivibrio ruminis AD2017: Nucleotide interconversion
Organism: Pseudobutyrivibrio ruminis AD2017
51 reactions and 30 genes.

- ATP + Deoxycytidine <-> ADP + dCMP + H+ in the cytosol. deoxycytidine kinase, no gene assigned.
- ATP + dCMP <-> ADP + dCDP in the cytosol. Cytidylate Kinase (dCMP) (EC 2.7.4.13, 2.7.4.14, 2.7.4.25), encoded by g.208698.CDS.143 or g.208698.CDS.96 or g.208698.CDS.1517 or g.208698.CDS.1886 or g.208698.CDS.365.
- ATP + dCDP <-> ADP + dCTP in the cytosol. Nucleoside-Diphosphate Kinase (ATP:dCDP) (EC 2.7.4.6), no gene assigned.
- AMP + ATP <-> 2 ADP in the cytosol. Adenylate Kinase (EC 2.7.4.3), encoded by g.208698.CDS.1412.
- ADPribose + H2O -> AMP + 2 H+ + alpha-D-Ribose 5-phosphate in the cytosol. ADPribose Diphosphatase (EC 3.6.1.13), encoded by g.208698.CDS.374.
- L-aspartate(1-) + GTP + IMP -> N6-(1,2-Dicarboxyethyl)-AMP + GDP + 2 H+ + phosphate in the cytosol. Adenylosuccinate Synthase (EC 6.3.4.4), encoded by g.208698.CDS.833.
- H2O + adenosine 3,5-bismonophosphate(4-) -> AMP + phosphate in the cytosol. 3, 5-Bisphosphate Nucleotidase (EC 3.1.3.7, 3.1.3.97), encoded by unknown gene.
- ATP + Cytidine -> ADP + CMP + H+ in the cytosol. ATPcytidine 5-Phosphotransferase (EC 2.7.1.213, 2.7.1.48), encoded by g.208698.CDS.2249 or g.208698.CDS.1465.
- Cytidine + GTP -> CMP + GDP + H+ in the cytosol. cytidine kinase (GTP) (EC 2.7.1.213, 2.7.1.48), encoded by g.208698.CDS.2249 or g.208698.CDS.1465.
- ATP + CMP <-> ADP + CDP in the cytosol. Cytidylate Kinase (CMP) (EC 2.7.4.14, 2.7.4.25), encoded by g.208698.CDS.365 or g.208698.CDS.1886 or g.208698.CDS.96 or g.208698.CDS.1517 or g.208698.CDS.143.
- ATP + CDP <-> ADP + CTP in the cytosol. Nucleoside-Diphosphate Kinase (ATP:CDP) (EC 2.7.4.6), no gene assigned.
- CTP + Reduced thioredoxin -> dCTP + H2O + Oxidized thioredoxin in the cytosol. ribonucleoside-triphosphate reductase (CTP) (EC 1.17.4.2), encoded by g.208698.CDS.2320 or g.208698.CDS.1730 or g.208698.CDS.653.
- ATP + Deoxyuridine -> ADP + dUMP + H+ in the cytosol. Deoxyuridine Kinase (ATP:Deoxyuridine) (EC 2.7.1.145, 2.7.1.21), encoded by g.208698.CDS.548.
- dUMP + 5,10-Methylenetetrahydrofolate -> 7,8-Dihydrofolate + dTMP in the cytosol. Thymidylate Synthase (EC 2.1.1.45), encoded by g.208698.CDS.1639.
- ATP + dTMP -> ADP + dTDP in the cytosol. DTMP Kinase (EC 2.7.4.12, 2.7.4.13, 2.7.4.9), encoded by unknown gene.
- ATP + dTDP <-> ADP + dTTP in the cytosol. Nucleoside-Diphosphate Kinase (ATP:dTDP) (EC 2.7.4.6), no gene assigned.
- ATP + dUMP <-> ADP + dUDP in the cytosol. ATP:dUMP Phosphotransferase, encoded by g.208698.CDS.802 or (g.208698.CDS.348 or g.208698.CDS.2481).
- ATP + dUDP <-> ADP + dUTP in the cytosol. Nucleoside-Diphosphate Kinase (ATP:dUDP) (EC 2.7.4.6), no gene assigned.
- Deoxyuridine + phosphate <-> 2-Deoxy-D-ribose 1-phosphate + uracil in the cytosol. Deoxyuridine Phosphorylase (EC 2.4.2.1, 2.4.2.2, 2.4.2.3), encoded by (g.208698.CDS.2126 or g.208698.CDS.1311) or g.208698.CDS.254.
- H2O + IMP + NAD+ -> H+ + NADH + Xanthosine 5-phosphate in the cytosol. IMP Dehydrogenase (EC 1.1.1.205), encoded by g.208698.CDS.1663.
- ATP + L-glutamine + H2O + Xanthosine 5-phosphate -> AMP + L-glutamate(1-) + GMP + 2 H+ + Diphosphate in the cytosol. GMP Synthase (EC 6.3.5.2), encoded by g.208698.CDS.1648.
- ATP + GMP <-> ADP + GDP in the cytosol. Guanylate Kinase (GMP:ATP) (EC 2.7.4.8), encoded by (g.208698.CDS.2481 or g.208698.CDS.348) or (g.208698.CDS.2481 or g.208698.CDS.348).
- dATP + GMP <-> dADP + GDP in the cytosol. guanylate kinase (GMPdATP) (EC 2.7.4.8), encoded by g.208698.CDS.2481 or g.208698.CDS.348.
- ATP + dADP <-> ADP + dATP in the cytosol. Nucleoside-Diphosphate Kinase (ATP:dADP) (EC 2.7.4.6), no gene assigned.
- ATP + dAMP(2-) <-> ADP + dADP in the cytosol. ATP:AMP Phosphotransferase Ec:2.7.4.11, encoded by g.208698.CDS.1412.
- GMP + H2O -> Guanosine + phosphate in the cytosol. 5-Nucleotidase (GMP) (EC 3.1.3.5), encoded by g.208698.CDS.894.
- Guanosine + H2O + H+ <-> Ammonium + xanthosine in the cytosol. Guanosine Aminohydrolase (EC 3.5.4.15), encoded by g.208698.CDS.784.
- phosphate + xanthosine <-> alpha-D-Ribose 1-phosphate + Xanthine in the cytosol. Purine-Nucleoside Phosphorylase (Xanthosine) (EC 2.4.2.-, 2.4.2.1), encoded by g.208698.CDS.1311 or g.208698.CDS.2126.
- Adenosine + phosphate <-> Adenine + alpha-D-Ribose 1-phosphate in the cytosol. Purine-Nucleoside Phosphorylase (Adenosine) (EC 2.4.2.1), encoded by g.208698.CDS.1311 or g.208698.CDS.2126.
- H2O + Xanthosine 5-phosphate -> phosphate + xanthosine in the cytosol. 5-Nucleotidase (XMP) (EC 3.1.3.5), encoded by g.208698.CDS.894.
- ATP + GDP <-> ADP + GTP in the cytosol. Nucleoside-Diphosphate Kinase (ATP:GDP) (EC 2.7.4.6), no gene assigned.
- ATP + UDP <-> ADP + UTP in the cytosol. Nucleoside-Diphosphate Kinase (ATP:UDP) (EC 2.7.4.6), no gene assigned.
- ATP + Ammonium + UTP -> ADP + CTP + 2 H+ + phosphate in the cytosol. CTP Synthase (NH3) (EC 6.3.4.2), encoded by g.208698.CDS.898 or g.208698.CDS.58.
- Cytidine + UTP -> CMP + H+ + UDP in the cytosol. UTPcytidine 5-phosphotransferase, encoded by g.208698.CDS.2249 or g.208698.CDS.1465.
- Reduced thioredoxin + UTP -> dUTP + H2O + Oxidized thioredoxin in the cytosol. ribonucleoside-triphosphate reductase (UTP) (EC 1.17.4.2), encoded by g.208698.CDS.653 or g.208698.CDS.1730 or g.208698.CDS.2320.
- dAMP(2-) + H2O -> 2-deoxyadenosine + phosphate in the cytosol. 5-Nucleotidase (dAMP) (EC 3.1.3.5, 3.1.3.89), encoded by g.208698.CDS.894.
- 2-deoxyadenosine + H2O + H+ -> Deoxyinosine + Ammonium in the cytosol. Deoxyadenosine Deaminase (EC 3.5.4.4), encoded by g.208698.CDS.2223.
- AMP + H2O -> Adenosine + phosphate in the cytosol. 5-Nucleotidase (AMP) (EC 3.1.3.5), encoded by g.208698.CDS.894.
- Adenosine + ATP -> ADP + AMP + H+ in the cytosol. Adenosine Kinase (EC 2.7.1.20, 2.7.1.74), encoded by g.208698.CDS.623.
- ATP + Reduced thioredoxin -> dATP + H2O + Oxidized thioredoxin in the cytosol. ribonucleoside-triphosphate reductase (ATP) (EC 1.17.4.2), encoded by g.208698.CDS.1730 or g.208698.CDS.653 or g.208698.CDS.2320.
- GTP + Reduced thioredoxin -> dGTP + H2O + Oxidized thioredoxin in the cytosol. ribonucleoside-triphosphate reductase (GTP) (EC 1.17.4.2), encoded by g.208698.CDS.1730 or g.208698.CDS.653 or g.208698.CDS.2320.
- ATP + dGDP <-> ADP + dGTP in the cytosol. Nucleoside-Diphosphate Kinase (ATP:dGDP) (EC 2.7.4.6), no gene assigned.
- dGTP + H2O -> Deoxyguanosine + triphosphate(5-) in the cytosol. Nucleoside triphosphate tripolyhydrolase (EC 3.1.5.1), encoded by g.208698.CDS.2219.
- ATP + Deoxyguanosine -> ADP + dGMP + H+ in the cytosol. ATP:Deoxyguanosine 5-Phosphotransferase, no gene assigned.
- ATP + dGMP <-> ADP + dGDP in the cytosol. Deoxyguanylate Kinase (dGMP:ATP) (EC 2.7.4.12, 2.7.4.13, 2.7.4.8), encoded by (g.208698.CDS.2481 or g.208698.CDS.348) or (g.208698.CDS.2481 or g.208698.CDS.348).
- dGMP + H2O -> Deoxyguanosine + phosphate in the cytosol. 5-Nucleotidase (dGMP) (EC 3.1.3.5, 3.1.3.89), encoded by g.208698.CDS.894.
- AMP + triphosphate(5-) <-> ADP + Diphosphate in the cytosol. adenylate kinase (Inorganic triphosphate) (EC 2.7.4.3), encoded by g.208698.CDS.1412.
- ATP + Thymidine -> ADP + dTMP + H+ in the cytosol. Thymidine Kinase (ATP:Thymidine) (EC 2.7.1.145, 2.7.1.21), encoded by g.208698.CDS.548.
- ATP + UMP <-> ADP + UDP in the cytosol. UMP Kinase (EC 2.7.4.14, 2.7.4.22, 2.7.4.4), encoded by g.208698.CDS.802 or g.208698.CDS.1412 or (g.208698.CDS.2481 or g.208698.CDS.348).
- Cytidine + ITP(3-) -> CMP + H+ + IDP(3-) in the cytosol. ITPcytidine 5-phosphotransferase, encoded by g.208698.CDS.365 or g.208698.CDS.1886 or g.208698.CDS.96 or g.208698.CDS.1517 or g.208698.CDS.143.
- ATP + IDP(3-) <-> ADP + ITP(3-) in the cytosol. Nucleoside-Diphosphate Kinase (ATP:IDP) (EC 2.7.4.6), no gene assigned.

Genes: g.208698.CDS.1412, g.208698.CDS.623, g.208698.CDS.374, g.208698.CDS.833, g.208698.CDS.898, g.208698.CDS.58, g.208698.CDS.2249, g.208698.CDS.1465, g.208698.CDS.365, g.208698.CDS.1886, g.208698.CDS.96, g.208698.CDS.1517, g.208698.CDS.143, g.208698.CDS.2223, g.208698.CDS.2481, g.208698.CDS.348, g.208698.CDS.548, g.208698.CDS.2126, g.208698.CDS.1311, g.208698.CDS.254, g.208698.CDS.1648, g.208698.CDS.1663, g.208698.CDS.894, g.208698.CDS.2219, g.208698.CDS.1730, g.208698.CDS.653, g.208698.CDS.2320, g.208698.CDS.1639, g.208698.CDS.802, g.208698.CDS.784